# Novobiocin biosynthesis - Acetobacter pasteurianus IFO 3283-12
KEGG pathway apg00401
Organism: Acetobacter pasteurianus IFO 3283-12 (Prokaryotes > Bacteria > Alphaproteobacteria > Acetobacter)
Projected from a reference pathway through KEGG orthologs, so not all of it need apply to this organism.
Only part of this genome's gene assignments is listed here.
Class: Metabolism > Biosynthesis of other secondary metabolites

Reactions:
- L-Tyrosine <=> 3-(4-Hydroxyphenyl)pyruvate. L-Tyrosine + 2-Oxoglutarate <=> 3-(4-Hydroxyphenyl)pyruvate + L-Glutamate (R00734, EC 2.6.1.1, 2.6.1.9). Catalysed by aspartate aminotransferase: APA12_19530, APA12_19540, APA12_20750; histidinol-phosphate aminotransferase: APA12_23090.
- Prephenate => 3-(4-Hydroxyphenyl)pyruvate. Prephenate + NAD+ <=> 3-(4-Hydroxyphenyl)pyruvate + CO2 + NADH + H+ (R01728, EC 1.3.1.12). Catalysed by cyclohexadieny/prephenate dehydrogenase: APA12_02020.
